Pathway: Pantothenate and CoA biosynthesis - Bradyrhizobium sp. CCGE-LA001
KEGG pathway brc00770
Organism: Bradyrhizobium sp. CCGE-LA001 (Prokaryotes > Bacteria > Alphaproteobacteria > Bradyrhizobium)
Projected from a reference pathway through KEGG orthologs, so not all of it need apply to this organism.
Only part of this genome's gene assignments is listed here.
Class: Metabolism > Metabolism of cofactors and vitamins

## Pantothenate biosynthesis, valine/L-aspartate => pantothenate (module M00119, complete in this genome)
Step 1: L-Valine <=> 3-Methyl-2-oxobutanoic acid. L-Valine + 2-Oxoglutarate <=> 3-Methyl-2-oxobutanoic acid + L-Glutamate (R01214, EC 2.6.1.42). Catalysed by branched-chain amino acid aminotransferase: BCCGELA001_02700, BCCGELA001_06600.
Step 2: 3-Methyl-2-oxobutanoic acid => 2-Dehydropantoate. 5,10-Methylenetetrahydrofolate + 3-Methyl-2-oxobutanoic acid + H2O <=> Tetrahydrofolate + 2-Dehydropantoate (R01226, EC 2.1.2.11). Catalysed by 3-methyl-2-oxobutanoate hydroxymethyltransferase: BCCGELA001_28655.
Step 3: 2-Dehydropantoate <=> (R)-Pantoate. (R)-Pantoate + NADP+ <=> 2-Dehydropantoate + NADPH + H+ (R02472, EC 1.1.1.169). Catalysed by 2-dehydropantoate 2-reductase: BCCGELA001_01170, BCCGELA001_03170, BCCGELA001_03300, BCCGELA001_14145, BCCGELA001_19685, BCCGELA001_26325.
Step 4: New starting compound: L-Aspartate => beta-Alanine. L-Aspartate <=> beta-Alanine + CO2 (R00489, EC 4.1.1.11). Catalysed by aspartate 1-decarboxylase: BCCGELA001_28675.
Step 5: (R)-Pantoate + beta-Alanine => Pantothenate. ATP + (R)-Pantoate + beta-Alanine <=> AMP + Diphosphate + Pantothenate (R02473, EC 6.3.2.1). Catalysed by pantoate--beta-alanine ligase: BCCGELA001_21880, BCCGELA001_30875.

## Coenzyme A biosynthesis, pantothenate => CoA (module M00120, complete in this genome)
Step 1: Pantothenate => D-4'-Phosphopantothenate. ATP + Pantothenate <=> ADP + D-4'-Phosphopantothenate (R03018, EC 2.7.1.33). Catalysed by type I pantothenate kinase: BCCGELA001_00870.
Step 2: D-4'-Phosphopantothenate => (R)-4'-Phosphopantothenoyl-L-cysteine. CTP + D-4'-Phosphopantothenate + L-Cysteine <=> CMP + Diphosphate + (R)-4'-Phosphopantothenoyl-L-cysteine (R04231, EC 6.3.2.5). Catalysed by phosphopantothenoylcysteine decarboxylase / phosphopantothenate---cysteine ligase: BCCGELA001_00345.
Step 3: (R)-4'-Phosphopantothenoyl-L-cysteine => Pantetheine 4'-phosphate. (R)-4'-Phosphopantothenoyl-L-cysteine <=> Pantetheine 4'-phosphate + CO2 (R03269, EC 4.1.1.36). Catalysed by phosphopantothenoylcysteine decarboxylase / phosphopantothenate---cysteine ligase: BCCGELA001_00345.
Step 4: Pantetheine 4'-phosphate <=> Dephospho-CoA. ATP + Pantetheine 4'-phosphate <=> Diphosphate + Dephospho-CoA (R03035, EC 2.7.7.3). Catalysed by pantetheine-phosphate adenylyltransferase: BCCGELA001_19910.
Step 5: Dephospho-CoA => CoA. ATP + Dephospho-CoA <=> ADP + CoA (R00130, EC 2.7.1.24). Catalysed by dephospho-CoA kinase: BCCGELA001_00955.

## Further reactions
  3-Aminopropanal => beta-Alanine. 3-Aminopropanal + NAD+ + H2O <=> beta-Alanine + NADH + H+ (R00904, EC 1.2.1.3). Catalysed by aldehyde dehydrogenase (NAD+): BCCGELA001_05890, BCCGELA001_12655, BCCGELA001_15665.
  Pantetheine 4'-phosphate <=> Dephospho-CoA. Dephospho-CoA + H2O <=> Pantetheine 4'-phosphate + AMP (R03036, EC 3.6.1.9). Catalysed by nucleoside triphosphate diphosphatase: BCCGELA001_18955.
  CoA + Apo-[acyl-carrier protein] => Acyl-carrier protein + Adenosine 3',5'-bisphosphate. CoA + Apo-[acyl-carrier protein] <=> Adenosine 3',5'-bisphosphate + Acyl-carrier protein (R01625, EC 2.7.8.7, 2.7.8.-). Catalysed by holo-[acyl-carrier protein] synthase: BCCGELA001_21475; 4'-phosphopantetheinyl transferase: BCCGELA001_07870.
  Pyruvate => (S)-2-Acetolactate. (S)-2-Acetolactate + CO2 <=> 2 Pyruvate (R00226, EC 2.2.1.6). Catalysed by acetolactate synthase I/II/III large subunit: BCCGELA001_07515, BCCGELA001_09065, BCCGELA001_10420, BCCGELA001_13295, BCCGELA001_16650; acetolactate synthase I/III small subunit: BCCGELA001_10425.
  (S)-2-Acetolactate => (R)-2,3-Dihydroxy-3-methylbutanoate. (R)-2,3-Dihydroxy-3-methylbutanoate + NADP+ <=> (S)-2-Acetolactate + NADPH + H+ (R04439, EC 1.1.1.86). Catalysed by ketol-acid reductoisomerase: BCCGELA001_10445.
  (R)-2,3-Dihydroxy-3-methylbutanoate => 3-Methyl-2-oxobutanoic acid. (R)-2,3-Dihydroxy-3-methylbutanoate <=> 3-Methyl-2-oxobutanoic acid + H2O (R04441, EC 4.2.1.9). Catalysed by dihydroxy-acid dehydratase: BCCGELA001_19430, BCCGELA001_20215, BCCGELA001_25875.
  5,6-Dihydrouracil => 3-Ureidopropionate. 5,6-Dihydrouracil + H2O <=> 3-Ureidopropionate (R02269, EC 3.5.2.2). Catalysed by dihydropyrimidinase: BCCGELA001_05860.
  3-Ureidopropionate => beta-Alanine. 3-Ureidopropionate + H2O <=> beta-Alanine + CO2 + Ammonia (R00905, EC 3.5.1.6). Catalysed by beta-ureidopropionase / N-carbamoyl-L-amino-acid hydrolase: BCCGELA001_13070, BCCGELA001_26865.
  Pantetheine => Pantetheine 4'-phosphate. ATP + Pantetheine <=> ADP + Pantetheine 4'-phosphate (R02971, EC 2.7.1.33). Catalysed by type I pantothenate kinase: BCCGELA001_00870.
  N-((R)-Pantothenoyl)-L-cysteine => (R)-4'-Phosphopantothenoyl-L-cysteine. ATP + N-((R)-Pantothenoyl)-L-cysteine <=> ADP + (R)-4'-Phosphopantothenoyl-L-cysteine (R04391, EC 2.7.1.33). Catalysed by type I pantothenate kinase: BCCGELA001_00870.

## Modules complete in this genome
  Valine/isoleucine biosynthesis, pyruvate => valine / 2-oxobutanoate => isoleucine (M00019)
  Pantothenate biosynthesis, valine/L-aspartate => pantothenate (M00119)
  Coenzyme A biosynthesis, pantothenate => CoA (M00120)
